MAG4 (Sahak212/metabolic_models): 5'-deoxyadenosine degradation II
Organism: an organism or community that the file does not name
3 reactions and 1 gene.

1. 5-Methylthio-5-deoxy-D-ribose-1-phosphate ketol-isomerase, EC 5.3.1.23
   methylthioribose-1-phosphate <-> methylthioribulose-1-phosphate  (cytosol)
   Genes: contig_4_5857_4832

2. S-methyl-5-thioribose-1-phosphate isomerase, EC 5.3.1.23
   5-Deoxyribose-1-phosphate <-> 5-deoxy-D-ribulose-1-phosphate-c0  (cytosol)
   Genes: contig_4_5857_4832

3. 5-deoxyribulose-1-phosphate aldolase, EC 4.1.2.62
   5-deoxy-D-ribulose-1-phosphate-c0 <-> Acetaldehyde + Glycerone-phosphate  (cytosol)